Pyruvate metabolism in Aeromonas media WS
Subsystem of AGORA2 Aeromonas media WS, a genome-scale metabolic model of Aeromonas media WS, version 2.01. It holds 22 reactions and 31 genes.

reaction | equation | compartment | EC | gene rule | PMID
AACGLYDH: aldehyde dehydrogenase (aminoacetaldehyde, nad[c]) | Aminoacetaldehyde + H2O + NAD+ ⇌ Glycine + 2 H+ + NADH | cytosol | 1.2.1.3 | g.239700.CDS.1646 or g.239700.CDS.2279 or g.239700.CDS.851 | -
AKGS: 2-Oxogluterate synthase | CO2 + NADH + Succinyl-CoA → 2-Oxoglutarate + CoA + NAD+ | cytosol | 1.2.4.2, 1.8.1.4, 2.3.1.61 | g.239700.CDS.1463 or g.239700.CDS.1589 | -
ALCD19: alcohol dehydrogenase (glycerol) | D-Glyceraldehyde + H+ + NADH ⇌ Glycerol + NAD+ | cytosol | 1.1.1.1 | g.239700.CDS.1471 or g.239700.CDS.1456 or g.239700.CDS.3796 or g.239700.CDS.269 | -
ALCD4: alcohol dehydrogenase (butanol) | butanol + NAD+ ⇌ Butanal + H+ + NADH | cytosol | 1.1.1.- | unknown gene and g.239700.CDS.1745 | -
DHAPT: Dihydroxyacetone phosphotransferase | glycerone + Phosphoenolpyruvate → Dihydroxyacetone phosphate + Pyruvate | cytosol | 2.7.1.121 | g.239700.CDS.3784 or g.239700.CDS.3784 or g.239700.CDS.3784 or g.239700.CDS.3523 or g.239700.CDS.3784 or g.239700.CDS.3072 | -
MGSA: Methylglyoxal Synthase | Dihydroxyacetone phosphate → methylglyoxal + phosphate | cytosol | 4.2.3.3 | g.239700.CDS.217 | -
LGTHL: Lactoylglutathione Lyase | Reduced glutathione + methylglyoxal → (R)-S-lactoylglutathionate(1-) | cytosol | 4.4.1.5 | g.239700.CDS.1421 | -
GLYOX: Hydroxyacylglutathione Hydrolase | H2O + (R)-S-lactoylglutathionate(1-) → Reduced glutathione + H+ + D-lactate | cytosol | 3.1.2.6 | g.239700.CDS.2635 | -
D_LACD: D-Lactate dehydrogenase irreversible | 2 Ferricytochrome c + D-lactate → 2 Ferrocytochrome C + 2 H+ + Pyruvate | cytosol | 1.1.2.4, 1.1.2.5 | g.239700.CDS.1343 | -
LDH_D: D-Lactate Dehydrogenase | D-lactate + NAD+ ⇌ H+ + NADH + Pyruvate | cytosol | 1.1.1.28 | g.239700.CDS.1343 or g.239700.CDS.1343 | -
PFL: pyruvate formate lyase | CoA + Pyruvate → Acetyl-CoA + Formate | cytosol | 2.3.1.54 | (g.239700.CDS.1567 or g.239700.CDS.1586) or g.239700.CDS.1566 | -
ACALD: acetaldehyde dehydrogenase (acetylating) | Acetaldehyde + CoA + NAD+ ⇌ Acetyl-CoA + H+ + NADH | cytosol | 1.2.1.10 | g.239700.CDS.1471 | -
ACCOACL: Acetyl-CoA:carbon-dioxide ligase (ADP-forming) | Acetyl-CoA + Carboxybiotin-carboxyl-carrier protein → Holocarboxylase (biotin covalent bound to Lys residue of apoC) + Malonyl-CoA | cytosol | 6.4.1.2 | g.239700.CDS.283 and g.239700.CDS.4153 | -
POR4: Pyruvate-flavodoxin oxidoreductase (EC 1.2.7.-) | Acetyl-CoA + CO2 + Reduced ferredoxin ⇌ CoA + Oxidized ferredoxin + H+ + Pyruvate | cytosol | 1.2.7.1 | g.239700.CDS.1427 | -
PTAr: phosphotransacetylase | Acetyl-CoA + phosphate ⇌ Acetyl phosphate + CoA | cytosol | 2.3.1.8 | g.239700.CDS.1025 | -
ACKr: acetate kinase | Acetate + ATP ⇌ Acetyl phosphate + ADP | cytosol | 2.7.2.1 | g.239700.CDS.1359 or g.239700.CDS.2728 | -
ACYP_2: acylphosphatase (2) | Acetyl phosphate + H2O → Acetate + H+ + phosphate | cytosol | 3.6.1.7 | g.239700.CDS.50 | -
PPIACPT: Pyrophosphate:acetate phosphotransferase | Acetate + Diphosphate → Acetyl phosphate + phosphate | cytosol | - | g.239700.CDS.3107 | -
LDH_D2: D-lactate dehydrogenase | D-lactate + Ubiquinone-8 → Pyruvate + Ubiquinol-8 | cytosol | 1.1.2.4 | g.239700.CDS.1343 | -
LACL: S lactate acetaldehyde lyase formate forming | L-lactate → Acetaldehyde + Formate | cytosol | - | g.239700.CDS.2237 | -
ME2: Malic Enzyme (NADP) | L-malate + NADP+ → CO2 + NADPH + Pyruvate | cytosol | 1.1.1.40 | g.239700.CDS.995 | -
PPC: phosphoenolpyruvate carboxylase | CO2 + H2O + Phosphoenolpyruvate → H+ + Oxaloacetate + phosphate | cytosol | 4.1.1.31 | g.239700.CDS.683 | -

Genes: g.239700.CDS.1646, g.239700.CDS.2279, g.239700.CDS.851, g.239700.CDS.1471, g.239700.CDS.283, g.239700.CDS.4153, g.239700.CDS.1359, g.239700.CDS.2728, g.239700.CDS.50, g.239700.CDS.1463, g.239700.CDS.1589, g.239700.CDS.1456, g.239700.CDS.3796, g.239700.CDS.269, g.239700.CDS.1745, g.239700.CDS.3784, g.239700.CDS.3523, g.239700.CDS.3072, g.239700.CDS.1343, g.239700.CDS.2635, g.239700.CDS.2237, g.239700.CDS.1421, g.239700.CDS.995, g.239700.CDS.217, g.239700.CDS.1567, g.239700.CDS.1586, g.239700.CDS.1566, g.239700.CDS.1427, g.239700.CDS.683, g.239700.CDS.3107, g.239700.CDS.1025